Folate Metabolism in Streptococcus salivarius NCTC 8618
Subsystem of EMBL GEMs Streptococcus salivarius NCTC 8618, a genome-scale metabolic model of Streptococcus salivarius NCTC 8618. It holds 12 reactions and 8 genes.
The model file names no subsystems; reactions are grouped by the subsystem or pathway that their identifiers have in BiGG, VMH, KEGG or MetaCyc, so a group may be only a fragment of its pathway.

1. Dihydrofolate reductase
   7,8-Dihydrofolate + Nicotinamide adenine dinucleotide phosphate ⇌ Nicotinamide adenine dinucleotide phosphate - reduced + Folate  (cytosol)
   Genes: WP_038675550.1

2. Glycolaldehyde dehydrogenase, EC 1.2.1.21
   Glycolaldehyde + H2O + Nicotinamide adenine dinucleotide → Glycolate + 2 H+ + Nicotinamide adenine dinucleotide - reduced  (cytosol)

3. 2-amino-4-hydroxy-6-hydroxymethyldihydropteridine diphosphokinase
   ATP + 2 Amino 4 hydroxy 6 hydroxymethyl 7 8 dihydropteridine → AMP + H+ + 2 Amino 4 hydroxy 6 hydroxymethyl 7 8 dihydropteridine diphosphate  (cytosol)
   Genes: WP_002884240.1

4. Dihydropteroate synthase, EC 2.5.1.15
   4-Aminobenzoate + 2 Amino 4 hydroxy 6 hydroxymethyl 7 8 dihydropteridine diphosphate → Dihydropteroate + Diphosphate  (cytosol)
   Genes: WP_002884425.1

5. Methylenetetrahydrofolate dehydrogenase (NADP), EC 1.5.1.5
   5,10-Methylenetetrahydrofolate + Nicotinamide adenine dinucleotide phosphate ⇌ 5,10-Methenyltetrahydrofolate + Nicotinamide adenine dinucleotide phosphate - reduced  (cytosol)
   Genes: WP_038675584.1

6. Methenyltetrahydrofolate cyclohydrolase, EC 3.5.4.9
   H2O + 5,10-Methenyltetrahydrofolate ⇌ 10-Formyltetrahydrofolate + H+  (cytosol)
   Genes: WP_004182072.1 or WP_038675584.1

7. Tetrahydrofolate aminomethyltransferase, EC 2.1.2.10
   H2O + 5,10-Methenyltetrahydrofolate → 5-Formyltetrahydrofolate + H+  (cytosol)
   Genes: WP_038676185.1

8. Aminomethyltransferase, EC 2.1.2.10
   5-Formyltetrahydrofolate + H+ → H2O + 5,10-Methenyltetrahydrofolate  (cytosol)
   Genes: WP_038676845.1

9. 5 formethyltetrahydrofolate cyclo ligase, EC 6.3.3.2
   5-Formyltetrahydrofolate + ATP → ADP + 5,10-Methenyltetrahydrofolate + Phosphate  (cytosol)
   Genes: WP_038676845.1

10. 5,10-methylenetetrahydrofolate reductase (NADH), EC 1.5.1.20
   2 H+ + 5,10-Methylenetetrahydrofolate + Nicotinamide adenine dinucleotide - reduced → 5-Methyltetrahydrofolate + Nicotinamide adenine dinucleotide  (cytosol)
   Genes: WP_022496700.1

11. 5,10-methylenetetrahydrofolate reductase (NADH), EC 1.5.1.20
   H+ + 5,10-Methylenetetrahydrofolate + Nicotinamide adenine dinucleotide - reduced → 5-Methyltetrahydrofolate + Nicotinamide adenine dinucleotide  (cytosol)
   Genes: WP_022496700.1

12. 5 10 methylenetetrahydrofolatereductase  NADPH, EC 1.5.1.20
   2 H+ + 5,10-Methylenetetrahydrofolate + Nicotinamide adenine dinucleotide phosphate - reduced → 5-Methyltetrahydrofolate + Nicotinamide adenine dinucleotide phosphate  (cytosol)
   Genes: WP_022496700.1

Genes: WP_038675550.1, WP_002884425.1, WP_038676845.1, WP_002884240.1, WP_004182072.1, WP_038675584.1, WP_022496700.1, WP_038676185.1